# Cardiolipin Biosynthesis CL(18:1(9Z)/20:4(5Z,8Z,11Z,14Z)/16:1(9Z)/18:1(9Z)) (SMP0293007)

Organism: Mus musculus
Category: Metabolite Pathway / Metabolic

## Summary
Cardiolipin (CL) is an important component of the inner mitochondrial membrane where it constitutes about 20% of the total lipid composition. It is essential for the optimal function of numerous enzymes that are involved in mitochondrial energy metabolism (Wikipedia). Cardiolipin biosynthesis occurs mainly in the mitochondria, but there also exists an alternative synthesis route for CDP-diacylglycerol that takes place in the endoplasmic reticulum. This second route may supplement this pathway. All membrane-localized enzymes are coloured dark green in the image. First, dihydroxyacetone phosphate (or glycerone phosphate) from glycolysis is used by the cytosolic enzyme glycerol-3-phosphate dehydrogenase [NAD(+)] to synthesize sn-glycerol 3-phosphate. Second, the mitochondrial outer membrane enzyme glycerol-3-phosphate acyltransferase esterifies an acyl-group to the sn-1 position of sn-glycerol 3-phosphate to form 1-acyl-sn-glycerol 3-phosphate (lysophosphatidic acid or LPA). Third, the enzyme 1-acyl-sn-glycerol-3-phosphate acyltransferase converts LPA into phosphatidic acid (PA or 1,2-diacyl-sn-glycerol 3-phosphate) by esterifying an acyl-group to the sn-2 position of the glycerol backbone. PA is then transferred to the inner mitochondrial membrane to continue cardiolipin synthesis. Fourth, magnesium-dependent phosphatidate cytidylyltransferase catalyzes the conversion of PA into CDP-diacylglycerol. Fifth, CDP-diacylglycerol--glycerol-3-phosphate 3-phosphatidyltransferase synthesizes phosphatidylglycerophosphate (PGP). Sixth, phosphatidylglycerophosphatase and protein-tyrosine phosphatase dephosphorylates PGP to form phosphatidylglycerol (PG). Last, cardiolipin synthase catalyzes the synthesis of cardiolipin by transferring a phosphatidyl group from a second CDP-diacylglycerol to PG. It requires a divalent metal cation cofactor.

## Reactions among these elements
1. Dihydroxyacetone phosphate + NADH => Glycerol 3-phosphate + NAD; catalysed by Glycerol-3-phosphate dehydrogenase [NAD(+)], cytoplasmic (Gpd1)
2. Oleoyl-CoA + Glycerol 3-phosphate => Coenzyme A + LysoPA(18:1(9Z)/0:0); catalysed by Glycerol-3-phosphate acyltransferase (Gpam), glycerol-3-phosphate acyltransferase
3. LysoPA(18:1(9Z)/0:0) + Arachidonyl-CoA => PA(18:1(9Z)/20:4(5Z,8Z,11Z,14Z)) + Coenzyme A; catalysed by 1-Acyl-sn-glycerol-3-phosphate acyltransferase epsilon (Agpat5)
4. Cytidine triphosphate + PA(18:1(9Z)/20:4(5Z,8Z,11Z,14Z)) => Pyrophosphate + CDP-DG(18:1(9Z)/20:4(5Z,8Z,11Z,14Z)); catalysed by Phosphatidate cytidylyltransferase 2 (Cds2)
5. CDP-DG(18:1(9Z)/20:4(5Z,8Z,11Z,14Z)) + Glycerol 3-phosphate => PGP(18:1(9Z)/20:4(5Z,8Z,11Z,14Z)) + Cytidine monophosphate; catalysed by CDP-diacylglycerol--glycerol-3-phosphate 3-phosphatidyltransferase, mitochondrial (Pgs1)

## Proteins
Glycerol-3-phosphate dehydrogenase [NAD(+)], cytoplasmic (Gpd1, P13707); Glycerol-3-phosphate dehydrogenase [NAD(+)], cytoplasmic (Gpd1, Q5DTS5); 1-Acyl-sn-glycerol-3-phosphate acyltransferase epsilon (Agpat5, Q9D1E8); 1-acyl-sn-glycerol-3-phosphate acyltransferase epsilon (Agpat5, Q8CGN6); Phosphatidate cytidylyltransferase 2 (Cds2, Q99L43); Phosphatidate cytidylyltransferase 2 (Cds2, Q6NSU1); CDP-diacylglycerol--glycerol-3-phosphate 3-phosphatidyltransferase, mitochondrial (Pgs1, Q8BHF7); CDP-diacylglycerol--glycerol-3-phosphate 3-phosphatidyltransferase, mitochondrial (Pgs1, Q8R4R7); Phosphatidylglycerophosphatase and protein-tyrosine phosphatase 1 (Ptpmt1, Q66GT5); Phosphatidylglycerophosphatase and protein-tyrosine phosphatase 1 (Ptpmt1, Q9D622); Glycerol-3-phosphate acyltransferase; Cardiolipin synthase

## Genes in the diagram
Gpam, Crls1

## Metabolites
Arachidonyl-CoA; CDP-DG(16:1(9Z)/18:1(9Z)); CDP-DG(18:1(9Z)/20:4(5Z,8Z,11Z,14Z)); Coenzyme A; Cytidine monophosphate; Cytidine triphosphate; Dihydroxyacetone phosphate; Glycerol 3-phosphate; Hydrogen Ion; LysoPA(18:1(9Z)/0:0); NAD; NADH; Oleoyl-CoA; PA(18:1(9Z)/20:4(5Z,8Z,11Z,14Z)); PG(16:0/16:0); PGP(18:1(9Z)/20:4(5Z,8Z,11Z,14Z)); Phosphate; Pyrophosphate; Water

## References
PMID 3027100, PMID 3755721, PMID 3015943, PMID 1721057, PMID 16682971, PMID 16141072